Aminosugar metabolism in Clostridium methoxybenzovorans SR3
Subsystem of AGORA 1.03 Clostridium methoxybenzovorans SR3, a genome-scale metabolic model of Clostridium methoxybenzovorans SR3. It holds 17 reactions and 36 genes.

reaction | equation | compartment | EC | gene rule | PMID
AHEXASE3: Hexosaminidase | N,N-diacetylchitobiose + Water ⇌ 2 N-acetyl-D-glucosamine | cytosol | 3.2.1.52 | g.209093.CDS.2494 or g.209093.CDS.1246 or g.209093.CDS.5176 | -
CDPGHL: CDPglucose 4,6-hydro-lyase | CDPglucose → CDP-4-dehydro-6-deoxy-D-glucose + Water | cytosol | - | g.209093.CDS.6740 | -
UDPGALM: UDPgalactopyranose mutase | UDP-D-galactose(2-) → UDP-D-galacto-1,4-furanose | cytosol | 5.4.99.9 | g.209093.CDS.104 or g.209093.CDS.1125 or g.209093.CDS.182 | -
ACGAMPM: Phosphoacetylglucosamine Mutase | N-acetyl-D-glucosamine 6-phosphate(2-) ⇌ N-Acetyl-D-glucosamine 1-phosphate | cytosol | 5.4.2.3 | g.209093.CDS.3953 | -
UAGDP: UDP-N-Acetylglucosamine Diphosphorylase | N-Acetyl-D-glucosamine 1-phosphate + proton + UTP → Diphosphate + UDP-N-acetyl-alpha-D-glucosamine(2-) | cytosol | 2.7.7.23 | (g.209093.CDS.3372 and unknown gene) or (g.209093.CDS.6128 or g.209093.CDS.6260) | -
UAG2E: UDP-N-acetylglucosamine 2-epimerase | UDP-N-acetyl-alpha-D-glucosamine(2-) ⇌ UDP-N-acetyl-D-mannosamine | cytosol | 5.1.3.14 | g.209093.CDS.424 | -
UACMAMAT: beta-1,4-N-acetylmannosaminyltransferase | UDP-N-acetyl-D-mannosamine + Undecaprenyl diphospho N-acetyl-glucosamine ⇌ N-Acetyl-beta-D-mannosaminyl-1,4-N-acetyl-D- glucosaminyldiphosphoundecaprenol + proton + UDP | cytosol | - | unknown gene | -
UAG2EMA: UDP-N-acetyl-D-glucosamine 2-epimerase (Hydrolysis) | Water + UDP-N-acetyl-alpha-D-glucosamine(2-) ⇌ N-acetyl-D-mannosamine + proton + UDP | cytosol | 3.2.1.183, 5.1.3.14, 5.1.3.7 | g.209093.CDS.424 | -
ACNAMS: N-acetylneuraminate synthase | N-acetyl-D-mannosamine + Water + Phosphoenolpyruvate → N-acetylneuraminate + hydrogenphosphate | cytosol | - | g.209093.CDS.760 | -
ACNML: N-Acetylneuraminate lyase | N-acetylneuraminate → N-acetyl-D-mannosamine + pyruvate | cytosol | 4.1.3.3 | (g.209093.CDS.2326 or g.209093.CDS.4763) or (g.209093.CDS.2326 or g.209093.CDS.4763) | -
AMANK: N-Acetyl-D-Mannosamine Kinase | N-acetyl-D-mannosamine + ATP → N-acetyl-D-mannosamine 6-phosphate(2-) + ADP + proton | cytosol | 2.7.1.60 | g.209093.CDS.1175 or g.209093.CDS.4338 or g.209093.CDS.5909 | -
AMANAPEr: N-acetylmannosamine 6-phosphate epimerase | N-acetyl-D-mannosamine 6-phosphate(2-) ⇌ N-acetyl-D-glucosamine 6-phosphate(2-) | cytosol | 5.1.3.9 | g.209093.CDS.2917 or g.209093.CDS.6045 | -
AGDC: N-Acetylglucosamine-6-Phosphate Deacetylase | N-acetyl-D-glucosamine 6-phosphate(2-) + Water → acetate + D-Glucosamine 6-phosphate | cytosol | 3.5.1.25 | g.209093.CDS.3536 or g.209093.CDS.994 or g.209093.CDS.816 | -
G6PDA: Glucosamine-6-Phosphate Deaminase | D-Glucosamine 6-phosphate + Water → D-Fructose 6-phosphate + Ammonium | cytosol | 3.5.99.6 | (g.209093.CDS.6784 or g.209093.CDS.414) or (g.209093.CDS.4311 or g.209093.CDS.970) | -
GF6PTA: Glutamine-Fructose-6-Phosphate Transaminase | D-Fructose 6-phosphate + L-glutamine → D-Glucosamine 6-phosphate + L-glutamate(1-) | cytosol | 2.6.1.16 | g.209093.CDS.709 or g.209093.CDS.2451 or g.209093.CDS.3508 | -
UAG4E: UDP-N-Acetylglucosamine 4-Epimerase | UDP-N-acetyl-alpha-D-glucosamine(2-) ⇌ UDP-N-acetyl-D-galactosamine(2-) | cytosol | 5.1.3.2, 5.1.3.7 | g.209093.CDS.4481 or g.209093.CDS.2381 or g.209093.CDS.331 or g.209093.CDS.1384 | -
UAGCVT_r: UDP-N-acetylglucosamine 1-carboxyvinyltransferase (EC 2.5.1.7) | Phosphoenolpyruvate + UDP-N-acetyl-alpha-D-glucosamine(2-) ⇌ hydrogenphosphate + UDP-N-acetyl-3-O-(1-carboxyvinyl)-D-glucosamine | cytosol | 2.5.1.7 | g.209093.CDS.2132 or g.209093.CDS.2775 | -

Genes: g.209093.CDS.3953, g.209093.CDS.760, g.209093.CDS.2326, g.209093.CDS.4763, g.209093.CDS.3536, g.209093.CDS.994, g.209093.CDS.816, g.209093.CDS.2494, g.209093.CDS.1246, g.209093.CDS.5176, g.209093.CDS.2917, g.209093.CDS.6045, g.209093.CDS.1175, g.209093.CDS.4338, g.209093.CDS.5909, g.209093.CDS.6740, g.209093.CDS.6784, g.209093.CDS.414, g.209093.CDS.4311, g.209093.CDS.970, g.209093.CDS.709, g.209093.CDS.2451, g.209093.CDS.3508, g.209093.CDS.424, g.209093.CDS.4481, g.209093.CDS.2381, g.209093.CDS.331, g.209093.CDS.1384, g.209093.CDS.2132, g.209093.CDS.2775, g.209093.CDS.3372, g.209093.CDS.6128, g.209093.CDS.6260, g.209093.CDS.104, g.209093.CDS.1125, g.209093.CDS.182